Pathway: Metabolic pathways - Psychrobacter sp. AntiMn-1 (part 5 of 7)
KEGG pathway psya01100
Organism: Psychrobacter sp. AntiMn-1 (Prokaryotes > Bacteria > other Gammaproteobacteria > Psychrobacter)
Genes are placed on KEGG's reference pathway by orthology. The organism may not use every step.

Isoleucine biosynthesis, pyruvate => 2-oxobutanoate (module M00535, partly present):
3) 2-Methylmaleate <=> D-erythro-3-Methylmalate. 2-Methylmaleate + H2O <=> D-erythro-3-Methylmalate (R03898, EC 4.2.1.35). Catalysed by 3-isopropylmalate/(R)-2-methylmalate dehydratase large subunit: AOT82_56; 3-isopropylmalate/(R)-2-methylmalate dehydratase small subunit: AOT82_57.
4) D-erythro-3-Methylmalate <=> 2-Oxobutanoate. 2-Oxobutanoate + CO2 + NADH + H+ <=> D-erythro-3-Methylmalate + NAD+ (R00994, EC 1.1.1.85). Catalysed by 3-isopropylmalate dehydrogenase: AOT82_59.

Assimilatory nitrate reduction, nitrate => ammonia (module M00531, partly present):
1) Nitrate <=> Nitrite. Nitrite + Acceptor + H2O <=> Nitrate + Reduced acceptor (R00798, EC 1.7.99.-). Catalysed by assimilatory nitrate reductase catalytic subunit: AOT82_991.
2) Nitrite <=> Ammonia. Ammonia + 3 NAD+ + 2 H2O <=> Nitrite + 3 NADH + 3 H+ (R00787, EC 1.7.1.15, 1.7.1.4). Catalysed by nitrite reductase (NADH) large subunit: AOT82_995; nitrite reductase (NADH) small subunit: AOT82_996; nitrite reductase [NAD(P)H] large subunit: AOT82_992. Alternatively: Ammonia + 3 NADP+ + 2 H2O <=> Nitrite + 3 NADPH + 3 H+ (R00789, EC 1.7.1.4). Catalysed by nitrite reductase [NAD(P)H] large subunit: AOT82_992.

Fatty acid biosynthesis, initiation (module M00082, partly present):
1) Acetyl-CoA <=> Malonyl-CoA. ATP + Acetyl-CoA + HCO3- <=> ADP + Orthophosphate + Malonyl-CoA (R00742, EC 6.4.1.2). Catalysed by acetyl-CoA carboxylase, biotin carboxylase subunit: AOT82_246; acetyl-CoA carboxylase carboxyl transferase subunit alpha: AOT82_1608; acetyl-CoA carboxylase carboxyl transferase subunit beta: AOT82_1265; acetyl-CoA carboxylase biotin carboxyl carrier protein: AOT82_247.
2) Malonyl-CoA <=> Malonyl-[acyl-carrier protein]. Malonyl-CoA + Acyl-carrier protein <=> CoA + Malonyl-[acyl-carrier protein] (R01626, EC 2.3.1.39). Catalysed by [acyl-carrier-protein] S-malonyltransferase: AOT82_2479.
3) From the substrate of step 1: Acetyl-CoA <=> Acetyl-[acyl-carrier protein]. Reaction R01624. No gene is listed for this step.
4) Acetyl-[acyl-carrier protein] + Malonyl-[acyl-carrier protein] <=> Acetoacetyl-[acp]. Reaction R04355 (AOT82_2174, AOT82_2084), as in step 1 of module M00083.

Thiamine salvage pathway, HMP/HET => TMP (module M00899, partly present):
1) 5-(2-Hydroxyethyl)-4-methylthiazole <=> 4-Methyl-5-(2-phosphooxyethyl)thiazole. Reaction R04448. No gene is listed for this step.
2) New starting compound: 4-Amino-5-hydroxymethyl-2-methylpyrimidine <=> 4-Amino-2-methyl-5-(phosphooxymethyl)pyrimidine. ATP + 4-Amino-5-hydroxymethyl-2-methylpyrimidine <=> ADP + 4-Amino-2-methyl-5-(phosphooxymethyl)pyrimidine (R03471, EC 2.7.1.49). Catalysed by hydroxymethylpyrimidine/phosphomethylpyrimidine kinase: AOT82_1604.
3) 4-Amino-2-methyl-5-(phosphooxymethyl)pyrimidine <=> 4-Amino-5-hydroxymethyl-2-methylpyrimidine diphosphate. Reaction R04509 (AOT82_1604), as in step 7 of module M00127.
4) 4-Amino-5-hydroxymethyl-2-methylpyrimidine diphosphate + 4-Methyl-5-(2-phosphooxyethyl)thiazole <=> Thiamin monophosphate. 4-Amino-5-hydroxymethyl-2-methylpyrimidine diphosphate + 4-Methyl-5-(2-phosphooxyethyl)thiazole <=> Diphosphate + Thiamin monophosphate (R03223, EC 2.5.1.3). Catalysed by thiamine-phosphate pyrophosphorylase: AOT82_920.

C10-C20 isoprenoid biosynthesis, bacteria (module M00364, partly present):
1) Dimethylallyl diphosphate + Isopentenyl diphosphate <=> Geranyl diphosphate. Dimethylallyl diphosphate + Isopentenyl diphosphate <=> Diphosphate + Geranyl diphosphate (R01658, EC 2.5.1.1). Catalysed by farnesyl diphosphate synthase: AOT82_2139.
2) Geranyl diphosphate + Isopentenyl diphosphate <=> trans,trans-Farnesyl diphosphate. Geranyl diphosphate + Isopentenyl diphosphate <=> Diphosphate + trans,trans-Farnesyl diphosphate (R02003, EC 2.5.1.10). Catalysed by farnesyl diphosphate synthase: AOT82_2139.
3) trans,trans-Farnesyl diphosphate + Isopentenyl diphosphate <=> Geranylgeranyl diphosphate. Reaction R02061. No gene is listed for this step.

Methionine degradation (module M00035, partly present):
1) L-Methionine <=> S-Adenosyl-L-methionine. Orthophosphate + Diphosphate + S-Adenosyl-L-methionine <=> ATP + L-Methionine + H2O (R00177, EC 2.5.1.6). Catalysed by S-adenosylmethionine synthetase: AOT82_750.
2) S-Adenosyl-L-methionine <=> S-Adenosyl-L-homocysteine. Reaction R04858. No gene is listed for this step.
3) S-Adenosyl-L-homocysteine <=> L-Homocysteine. S-Adenosyl-L-homocysteine + H2O <=> Adenosine + L-Homocysteine (R00192, EC 3.13.2.1). Catalysed by adenosylhomocysteinase: AOT82_506.
4) L-Serine + L-Homocysteine <=> L-Cystathionine. Reaction R01290. No gene is listed for this step.

Acylglycerol degradation (module M00098, partly present):
1) Triacylglycerol <=> 1,2-Diacyl-sn-glycerol. Triacylglycerol + H2O <=> 1,2-Diacyl-sn-glycerol + Fatty acid (R02250, EC 3.1.1.3). Catalysed by triacylglycerol lipase: AOT82_1294.
2) 1,2-Diacyl-sn-glycerol <=> 1-Acylglycerol. 1,2-Diacyl-sn-glycerol + H2O <=> 1-Acylglycerol + Fatty acid (R02687, EC 3.1.1.3). Catalysed by triacylglycerol lipase: AOT82_1294.
3) 1-Acylglycerol <=> Glycerol. Reaction R01351. No gene is listed for this step.

UDP-Glc biosynthesis, Glc => UDP-Glc (module M00549, partly present):
1) alpha-D-Glucose <=> alpha-D-Glucose 6-phosphate. Reaction R01786 or R02189. No gene is listed for this step.
2) alpha-D-Glucose 6-phosphate <=> D-Glucose 1-phosphate. D-Glucose 1-phosphate <=> alpha-D-Glucose 6-phosphate (R00959, EC 5.4.2.2). Catalysed by phosphomannomutase / phosphoglucomutase: AOT82_2558.
3) D-Glucose 1-phosphate <=> UDP-glucose. UTP + D-Glucose 1-phosphate <=> Diphosphate + UDP-glucose (R00289, EC 2.7.7.9). Catalysed by UTP--glucose-1-phosphate uridylyltransferase: AOT82_1677.

Dimethylsulfoniopropionate (DMSP) degradation, demethylation pathway, DMSP => methanethiol (module M00990, partly present):
1) S,S-Dimethyl-beta-propiothetin <=> 3-(Methylthio)propanoate. Reaction R10333. No gene is listed for this step.
2) 3-(Methylthio)propanoate <=> 3-(Methylthio)propanoyl-CoA. ATP + 3-(Methylthio)propanoate + CoA <=> AMP + Diphosphate + 3-(Methylthio)propanoyl-CoA (R10820, EC 6.2.1.44). Catalysed by 3-(methylthio)propionyl---CoA ligase: AOT82_1588, AOT82_2793, AOT82_642.
3) 3-(Methylthio)propanoyl-CoA <=> 3-(Methylthio)acryloyl-CoA. 3-(Methylthio)propanoyl-CoA + Acceptor <=> 3-(Methylthio)acryloyl-CoA + Reduced acceptor (R11130, EC 1.3.99.41). Catalysed by 3-(methylsulfanyl)propanoyl-CoA dehydrogenase: AOT82_1643, AOT82_510, AOT82_512.
4) 3-(Methylthio)acryloyl-CoA <=> Methanethiol + Acetaldehyde. Reaction R10936. No gene is listed for this step.

Further reactions:
  3-Oxopropanoate <=> 3-Hydroxypropanoate. 3-Hydroxypropanoate + NADP+ <=> 3-Oxopropanoate + NADPH + H+ (R09289, EC 1.1.1.-). Catalysed by 3-hydroxy acid dehydrogenase / malonic semialdehyde reductase: AOT82_2092.
  3-Hydroxypropionyl-CoA <=> Propenoyl-CoA. 3-Hydroxypropionyl-CoA <=> Propenoyl-CoA + H2O (R03045, EC 4.2.1.17). Catalysed by enoyl-CoA hydratase: AOT82_348; 3-hydroxyacyl-CoA dehydrogenase / enoyl-CoA hydratase / 3-hydroxybutyryl-CoA epimerase: AOT82_721; 3-hydroxyacyl-CoA dehydrogenase / enoyl-CoA hydratase / 3-hydroxybutyryl-CoA epimerase / enoyl-CoA isomerase: AOT82_2140.
  Propenoyl-CoA <=> Propanoyl-CoA. Propanoyl-CoA + NADP+ <=> Propenoyl-CoA + NADPH + H+ (R00919, EC 1.3.1.-). Catalysed by acrylyl-CoA reductase (NADPH): AOT82_1801.
  (3S)-Citramalyl-CoA <=> Acetyl-CoA + Pyruvate (R00237, EC 4.1.3.25). Catalysed by (S)-citramalyl-CoA lyase: AOT82_731.
  3-Oxo-OPC8-CoA <=> OPC6-CoA. OPC6-CoA + Acetyl-CoA <=> CoA + 3-Oxo-OPC8-CoA (R07891, EC 2.3.1.16). Catalysed by acetyl-CoA acyltransferase: AOT82_2141.
  3-Oxo-OPC6-CoA <=> OPC4-CoA. OPC4-CoA + Acetyl-CoA <=> CoA + 3-Oxo-OPC6-CoA (R07895, EC 2.3.1.16). Catalysed by acetyl-CoA acyltransferase: AOT82_2141.
  3-Oxo-OPC4-CoA <=> (+)-7-Isojasmonic acid CoA. (+)-7-Isojasmonic acid CoA + Acetyl-CoA <=> CoA + 3-Oxo-OPC4-CoA (R07899, EC 2.3.1.16). Catalysed by acetyl-CoA acyltransferase: AOT82_2141.
  2-Oxoglutarate <=> L-Glutamate. L-Glutamate + NADP+ + H2O <=> 2-Oxoglutarate + Ammonia + NADPH + H+ (R00248, EC 1.4.1.13). Catalysed by glutamate synthase (NADPH) large chain: AOT82_2199; glutamate synthase (NADPH) small chain: AOT82_2200.
  5'-Methylthioadenosine <=> S-Methyl-5-thio-D-ribose 1-phosphate. 5'-Methylthioadenosine + Orthophosphate <=> Adenine + S-Methyl-5-thio-D-ribose 1-phosphate (R01402, EC 2.4.2.28). Catalysed by purine-nucleoside/S-methyl-5'-thioadenosine phosphorylase / adenosine deaminase: AOT82_202.
  4-Methylthio-2-oxobutanoic acid <=> L-Methionine. 4-Methylthio-2-oxobutanoic acid + L-Glutamate <=> L-Methionine + 2-Oxoglutarate (R07396, EC 2.6.1.57). Catalysed by aromatic-amino-acid transaminase: AOT82_323.
  5-Aminopentanoate <=> 5-Oxopentanoate. 5-Aminopentanoate + 2-Oxoglutarate <=> 5-Oxopentanoate + L-Glutamate (R02274, EC 2.6.1.48). Catalysed by 4-aminobutyrate aminotransferase / (S)-3-amino-2-methylpropionate transaminase / 5-aminovalerate transaminase: AOT82_779.
  5-Oxopentanoate <=> Glutarate. 5-Oxopentanoate + NAD+ + H2O <=> Glutarate + NADH + H+ (R02401, EC 1.2.1.20). Catalysed by succinate-semialdehyde dehydrogenase / glutarate-semialdehyde dehydrogenase: AOT82_1130, AOT82_777, AOT82_780.
  Glutaryl-CoA <=> Crotonoyl-CoA. Glutaryl-CoA + Electron-transferring flavoprotein <=> Crotonoyl-CoA + Reduced electron-transferring flavoprotein + CO2 (R02488, EC 1.3.8.6). Catalysed by glutaryl-CoA dehydrogenase: AOT82_785.
  D-Lysine <=> 6-Amino-2-oxohexanoate (R13034). Catalysed by D-lysine oxidase: AOT82_84.
  2-Phosphoglycolate <=> Glycolate. 2-Phosphoglycolate + H2O <=> Glycolate + Orthophosphate (R01334, EC 3.1.3.18). Catalysed by phosphoglycolate phosphatase: AOT82_1476, AOT82_1852.
  Uridine <=> alpha-D-Ribose 1-phosphate. Uridine + Orthophosphate <=> Uracil + alpha-D-Ribose 1-phosphate (R01876, EC 2.4.2.2). Catalysed by purine/pyrimidine-nucleoside phosphorylase: AOT82_1748, AOT82_765.
  Demethylmenaquinol <=> Menaquinol. Demethylmenaquinol + S-Adenosyl-L-methionine <=> Menaquinol + S-Adenosyl-L-homocysteine (R09736, EC 2.1.1.163). Catalysed by demethylmenaquinone methyltransferase / 2-methoxy-6-polyprenyl-1,4-benzoquinol methylase: AOT82_910.
  Cob(II)yrinate a,c diamide <=> Adenosyl cobyrinate a,c diamide. 2 ATP + 2 Cob(II)yrinate a,c diamide + [Reduced NADPH---hemoprotein reductase] <=> 2 Triphosphate + 2 Adenosyl cobyrinate a,c diamide + [Oxidized NADPH---hemoprotein reductase] (R12184, EC 2.5.1.17). Catalysed by cob(I)alamin adenosyltransferase: AOT82_616.
  2-(1,2-Epoxy-1,2-dihydrophenyl)acetyl-CoA <=> 2-Oxepin-2(3H)-ylideneacetyl-CoA (R09837, EC 5.3.3.18). Catalysed by 2-(1,2-epoxy-1,2-dihydrophenyl)acetyl-CoA isomerase: AOT82_865.
  3-Oxo-5,6-dehydrosuberyl-CoA <=> 5-Carboxy-2-pentenoyl-CoA. 3-Oxo-5,6-dehydrosuberyl-CoA + CoA <=> 5-Carboxy-2-pentenoyl-CoA + Acetyl-CoA (R09839, EC 2.3.1.223). Catalysed by 2-(1,2-epoxy-1,2-dihydrophenyl)acetyl-CoA isomerase: AOT82_865.
  5-Carboxy-2-pentenoyl-CoA <=> (3S)-3-Hydroxyadipyl-CoA. 5-Carboxy-2-pentenoyl-CoA + H2O <=> (3S)-3-Hydroxyadipyl-CoA (R06942, EC 4.2.1.17). Catalysed by enoyl-CoA hydratase: AOT82_348; 3-hydroxyacyl-CoA dehydrogenase / enoyl-CoA hydratase / 3-hydroxybutyryl-CoA epimerase: AOT82_721; 3-hydroxyacyl-CoA dehydrogenase / enoyl-CoA hydratase / 3-hydroxybutyryl-CoA epimerase / enoyl-CoA isomerase: AOT82_2140.
  (3S)-3-Hydroxyadipyl-CoA <=> 3-Oxoadipyl-CoA. (3S)-3-Hydroxyadipyl-CoA + NAD+ <=> 3-Oxoadipyl-CoA + NADH + H+ (R06941, EC 1.1.1.157, 1.1.1.35). Catalysed by 3-hydroxybutyryl-CoA dehydrogenase: AOT82_349; 3-hydroxyacyl-CoA dehydrogenase / enoyl-CoA hydratase / 3-hydroxybutyryl-CoA epimerase: AOT82_721; 3-hydroxyacyl-CoA dehydrogenase / enoyl-CoA hydratase / 3-hydroxybutyryl-CoA epimerase / enoyl-CoA isomerase: AOT82_2140.
  3-Oxoadipyl-CoA <=> Succinyl-CoA. Succinyl-CoA + Acetyl-CoA <=> CoA + 3-Oxoadipyl-CoA (R00829, EC 2.3.1.16). Catalysed by acetyl-CoA acyltransferase: AOT82_2141.
  3,4-Dihydroxy-L-phenylalanine <=> 4,5-seco-Dopa. 3,4-Dihydroxy-L-phenylalanine + Oxygen <=> 4,5-seco-Dopa (R08836, EC 1.13.11.-). Catalysed by 4,5-DOPA dioxygenase extradiol: AOT82_1306.
  Coproporphyrin III <=> Fe-coproporphyrin III. Fe-coproporphyrin III + 2 H+ <=> Coproporphyrin III + Fe2+ (R11329, EC 4.99.1.9). Catalysed by protoporphyrin/coproporphyrin ferrochelatase: AOT82_1328.
  D-Mannose 6-phosphate <=> D-Mannose 1-phosphate (R01818, EC 5.4.2.8). Catalysed by phosphomannomutase: AOT82_1674; phosphomannomutase / phosphoglucomutase: AOT82_2558.
  Oxaloacetate <=> L-Aspartate. L-Aspartate + 2-Oxoglutarate <=> Oxaloacetate + L-Glutamate (R00355, EC 2.6.1.1). Catalysed by aspartate aminotransferase: AOT82_899.
  Pyruvate <=> L-Alanine. L-Alanine + 2-Oxoglutarate <=> Pyruvate + L-Glutamate (R00258, EC 2.6.1.2). Catalysed by alanine-synthesizing transaminase: AOT82_906.
  N-Acetyl-L-citrulline <=> L-Citrulline. N-Acetyl-L-citrulline + H2O <=> Acetate + L-Citrulline (R09107, EC 3.5.1.16). Catalysed by acetylornithine deacetylase: AOT82_2338.
  Anthraniloyl-CoA <=> 2-Methylquinolin-4-ol. Anthraniloyl-CoA + 2 Malonyl-CoA <=> 2-Methylquinolin-4-ol + 3 CO2 + 3 CoA (R12049, EC 2.3.1.-). Catalysed by acyl carrier protein: AOT82_2481.
  Indoleglycerol phosphate <=> Indole. Indoleglycerol phosphate <=> Indole + D-Glyceraldehyde 3-phosphate (R02340, EC 4.2.1.20). Catalysed by tryptophan synthase alpha chain: AOT82_1267; tryptophan synthase beta chain: AOT82_1268.
  Acetate <=> Acetyl-CoA. ATP + Acetate + CoA <=> AMP + Diphosphate + Acetyl-CoA (R00235, EC 6.2.1.1). Catalysed by acetyl-CoA synthetase: AOT82_1574, AOT82_762.
  5,10-Methylenetetrahydrofolate <=> 5-Methyltetrahydrofolate. 5-Methyltetrahydrofolate + NAD+ <=> 5,10-Methylenetetrahydrofolate + NADH + H+ (R07168, EC 1.5.1.54). Catalysed by methylenetetrahydrofolate reductase (NADH): AOT82_507.
  Thiamin monophosphate <=> Thiamine. Thiamin monophosphate + H2O <=> Thiamine + Orthophosphate (R02135, EC 3.1.3.100). Catalysed by ribosome biogenesis GTPase / thiamine phosphate phosphatase: AOT82_936.
  2-trans,6-trans-Farnesal <=> Farnesoic acid. 2-trans,6-trans-Farnesal + NAD+ + H2O <=> Farnesoic acid + NADH + H+ (R08146, EC 1.2.1.3). Catalysed by aldehyde dehydrogenase (NAD+): AOT82_603.
  L-Threonine <=> 2-Oxobutanoate. L-Threonine <=> 2-Oxobutanoate + Ammonia (R00996, EC 4.3.1.19). Catalysed by threonine dehydratase: AOT82_537.
  7,8-Dihydroneopterin 3'-triphosphate <=> 6-Pyruvoyltetrahydropterin. 7,8-Dihydroneopterin 3'-triphosphate <=> 6-Pyruvoyltetrahydropterin + Triphosphate (R04286, EC 4.2.3.12). Catalysed by 6-pyruvoyltetrahydropterin/6-carboxytetrahydropterin synthase: AOT82_570.
  L-Serine <=> O-Acetyl-L-serine. L-Serine + Acetyl-CoA <=> O-Acetyl-L-serine + CoA (R00586, EC 2.3.1.30). Catalysed by serine O-acetyltransferase: AOT82_305.
  Ammonia <=> L-Glutamine. ATP + L-Glutamate + Ammonia <=> ADP + Orthophosphate + L-Glutamine (R00253, EC 6.3.1.2). Catalysed by glutamine synthetase: AOT82_497.
  (2R)-3-Sulfolactate <=> 3-Sulfopyruvate. (2R)-3-Sulfolactate + NAD+ <=> 3-Sulfopyruvate + NADH + H+ (R07136, EC 1.1.1.37). Catalysed by malate dehydrogenase: AOT82_2344.
  3-Oxopropanoate <=> Acetyl-CoA. 3-Oxopropanoate + CoA + NAD+ <=> Acetyl-CoA + CO2 + NADH + H+ (R00705, EC 1.2.1.18, 1.2.1.27). Catalysed by malonate-semialdehyde dehydrogenase (acetylating) / methylmalonate-semialdehyde dehydrogenase: AOT82_595.
  3-Oxopropanoate <=> Acetyl-CoA. 3-Oxopropanoate + CoA + NADP+ <=> Acetyl-CoA + CO2 + NADPH + H+ (R00706, EC 1.2.1.18). Catalysed by malonate-semialdehyde dehydrogenase (acetylating) / methylmalonate-semialdehyde dehydrogenase: AOT82_595.
  5-Carboxymethyl-2-hydroxymuconate <=> 5-Carboxy-2-oxohept-3-enedioate (R04379, EC 5.3.3.10). Catalysed by 5-carboxymethyl-2-hydroxymuconate isomerase: AOT82_1645.
  Acetoacetate <=> (R)-3-Hydroxybutanoate. (R)-3-Hydroxybutanoate + NAD+ <=> Acetoacetate + NADH + H+ (R01361, EC 1.1.1.30). Catalysed by 3-hydroxybutyrate dehydrogenase: AOT82_36.
  1-Dephospho-KDO2-lipid A <=> 1-PEtN-KDO2-lipid A. Phosphatidylethanolamine + 1-Dephospho-KDO2-lipid A <=> Diacylglycerol + 1-PEtN-KDO2-lipid A (R12202, EC 2.7.8.43). Catalysed by lipid A ethanolaminephosphotransferase: AOT82_1032.
  Uracil <=> (Z)-3-Ureidoacrylate peracid. Uracil + Reduced FMN + Oxygen <=> (Z)-3-Ureidoacrylate peracid + FMN (R09936, EC 1.14.99.46). Catalysed by flavin reductase: AOT82_1917.
  L-Serine <=> Pyruvate. L-Serine <=> Pyruvate + Ammonia (R00220, EC 4.3.1.17, 4.3.1.19). Catalysed by L-serine dehydratase: AOT82_290; threonine dehydratase: AOT82_537.
  3-Aminopropanal <=> beta-Alanine. 3-Aminopropanal + NAD+ + H2O <=> beta-Alanine + NADH + H+ (R00904, EC 1.2.1.3). Catalysed by aldehyde dehydrogenase (NAD+): AOT82_603.
  8-Amino-7-(carboxyamino)nonanoate <=> Dethiobiotin. 8-Amino-7-(carboxyamino)nonanoate + ATP <=> Dethiobiotin + ADP + Orthophosphate (R12934, EC 6.3.3.3). Catalysed by dethiobiotin synthetase: AOT82_1382.
  1D-myo-Inositol 3-phosphate <=> myo-Inositol. 1D-myo-Inositol 3-phosphate + H2O <=> myo-Inositol + Orthophosphate (R01187, EC 3.1.3.25). Catalysed by myo-inositol-1(or 4)-monophosphatase: AOT82_1516.
  N4-Acetylaminobutanal <=> 4-Acetamidobutanoate. N4-Acetylaminobutanal + NAD+ + H2O <=> 4-Acetamidobutanoate + NADH + H+ (R05050, EC 1.2.1.3). Catalysed by aldehyde dehydrogenase (NAD+): AOT82_603.
  (S)-Malate <=> Pyruvate + CO2. (S)-Malate + NADP+ <=> Pyruvate + CO2 + NADPH + H+ (R00216, EC 1.1.1.40). Catalysed by malate dehydrogenase (oxaloacetate-decarboxylating)(NADP+): AOT82_622.
  Sulfate <=> Adenylyl sulfate. ATP + Sulfate <=> Diphosphate + Adenylyl sulfate (R00529, EC 2.7.7.4). Catalysed by sulfate adenylyltransferase: AOT82_444.
  3'-Phosphoadenylyl sulfate <=> Sulfite. Thioredoxin + 3'-Phosphoadenylyl sulfate <=> Thioredoxin disulfide + Sulfite + Adenosine 3',5'-bisphosphate (R02021, EC 1.8.4.8). Catalysed by phosphoadenosine phosphosulfate reductase: AOT82_447.
  Sulfite <=> Hydrogen sulfide. Hydrogen sulfide + 3 NADP+ + 3 H2O <=> Sulfite + 3 NADPH + 3 H+ (R00858, EC 1.8.1.2). Catalysed by sulfite reductase (NADPH) hemoprotein beta-component: AOT82_445.
  UDP-alpha-D-galactose <=> UDP-glucose. UDP-glucose <=> UDP-alpha-D-galactose (R00291, EC 5.1.3.2). Catalysed by UDP-glucose 4-epimerase: AOT82_2602.
  2-Oxo-2,3-dihydrofuran-5-acetate <=> 3-Oxoadipate. 2-Oxo-2,3-dihydrofuran-5-acetate + H2O <=> 3-Oxoadipate (R02991, EC 3.1.1.24). Catalysed by 3-oxoadipate enol-lactonase: AOT82_864.
  sn-Glycerol 3-phosphate <=> 1-Acyl-sn-glycerol 3-phosphate. sn-Glycerol 3-phosphate + Acyl-CoA <=> 1-Acyl-sn-glycerol 3-phosphate + CoA (R00851, EC 2.3.1.15). Catalysed by glycerol-3-phosphate O-acyltransferase: AOT82_1647.
  1,2-Diacyl-sn-glycerol <=> Triacylglycerol. Triacylglycerol + CoA <=> 1,2-Diacyl-sn-glycerol + Acyl-CoA (R02251, EC 2.3.1.20). Catalysed by wax synthase / diacylglycerol O-acyltransferase: AOT82_1515.
  2,5-Dioxopentanoate <=> 2-Oxoglutarate. 2,5-Dioxopentanoate + NADP+ + H2O <=> 2-Oxoglutarate + NADPH + H+ (R00264, EC 1.2.1.3). Catalysed by aldehyde dehydrogenase (NAD+): AOT82_603.
  (S)-1-Pyrroline-5-carboxylate <=> L-Proline. L-Proline + NAD+ <=> (S)-1-Pyrroline-5-carboxylate + NADH + H+ (R01248, EC 1.5.1.2). Catalysed by pyrroline-5-carboxylate reductase: AOT82_1606.
  L-Arogenate <=> L-Phenylalanine. L-Arogenate <=> L-Phenylalanine + H2O + CO2 (R00691, EC 4.2.1.51). Catalysed by chorismate mutase / prephenate dehydratase: AOT82_299.
  L-Ornithine <=> Putrescine. L-Ornithine <=> Putrescine + CO2 (R00670, EC 4.1.1.17). Catalysed by ornithine decarboxylase: AOT82_1782.
  D-Glucose 1-phosphate <=> D-Glucose 6-phosphate (R08639, EC 5.4.2.2). Catalysed by phosphomannomutase / phosphoglucomutase: AOT82_2558.
  Hexadecanoic acid <=> Palmitoyl-CoA. ATP + Hexadecanoic acid + CoA <=> AMP + Palmitoyl-CoA + Diphosphate (R01280, EC 6.2.1.3). Catalysed by long-chain-fatty-acid---CoA ligase: AOT82_1611, AOT82_2210, AOT82_2212, AOT82_280, AOT82_282, AOT82_340.
  Ubiquinone + NADH + H+ => Ubiquinol + NAD+. Ubiquinone + NADH + H+ + 4 H+ <=> Ubiquinol + NAD+ + 4 H+ (R11945, EC 7.1.1.2). Catalysed by NADH-quinone oxidoreductase subunit A: AOT82_2564; NADH-quinone oxidoreductase subunit B: AOT82_2565; NADH-quinone oxidoreductase subunit E: AOT82_2567; NADH-quinone oxidoreductase subunit F: AOT82_2568; NADH-quinone oxidoreductase subunit G: AOT82_2569; NADH-quinone oxidoreductase subunit H: AOT82_2570; NADH-quinone oxidoreductase subunit I: AOT82_2571; NADH-quinone oxidoreductase subunit J: AOT82_2572; NADH-quinone oxidoreductase subunit K: AOT82_2573; NADH-quinone oxidoreductase subunit L: AOT82_2574; NADH-quinone oxidoreductase subunit M: AOT82_2575; NADH-quinone oxidoreductase subunit N: AOT82_2576; NADH-quinone oxidoreductase subunit C/D: AOT82_2566.
  D-Ribose 5-phosphate <=> 5-Phospho-alpha-D-ribose 1-diphosphate. ATP + D-Ribose 5-phosphate <=> AMP + 5-Phospho-alpha-D-ribose 1-diphosphate (R01049, EC 2.7.6.1). Catalysed by ribose-phosphate pyrophosphokinase: AOT82_1597.
  2-Oxoadipate <=> Glutaryl-CoA. 2-Oxoadipate + CoA + NAD+ <=> Glutaryl-CoA + CO2 + NADH + H+ (R01933, EC 1.2.1.-). Catalysed by dihydrolipoyl dehydrogenase: AOT82_1681, AOT82_847; 2-oxoglutarate dehydrogenase E2 component (dihydrolipoamide succinyltransferase): AOT82_1683.
  Malonyl-[acyl-carrier protein] + Hexadecanoyl-[acp] <=> 3-Oxostearoyl-[acp]. Hexadecanoyl-[acp] + Malonyl-[acyl-carrier protein] <=> 3-Oxostearoyl-[acp] + Acyl-carrier protein + CO2 (R07762, EC 2.3.1.179, 2.3.1.41). Catalysed by 3-oxoacyl-[acyl-carrier-protein] synthase I: AOT82_2174; 3-oxoacyl-[acyl-carrier-protein] synthase II: AOT82_2084.
  3-Oxostearoyl-[acp] <=> (3R)-3-Hydroxyoctadecanoyl-[acyl-carrier protein]. 3-Oxostearoyl-[acp] + NADPH + H+ <=> (3R)-3-Hydroxyoctadecanoyl-[acyl-carrier protein] + NADP+ (R07763, EC 1.1.1.100). Catalysed by 3-oxoacyl-[acyl-carrier protein] reductase: AOT82_135, AOT82_2203, AOT82_2480.
  (3R)-3-Hydroxyoctadecanoyl-[acyl-carrier protein] <=> (2E)-Octadecenoyl-[acp]. (3R)-3-Hydroxyoctadecanoyl-[acyl-carrier protein] <=> (2E)-Octadecenoyl-[acp] + H2O (R07764, EC 2.3.1.-, 4.2.1.-). Catalysed by 3-hydroxyacyl-[acyl-carrier-protein] dehydratase: AOT82_2705.
  (2E)-Octadecenoyl-[acp] <=> Octadecanoyl-[acyl-carrier protein]. (2E)-Octadecenoyl-[acp] + NADH + H+ <=> Octadecanoyl-[acyl-carrier protein] + NAD+ (R07765, EC 1.3.1.9). Catalysed by enoyl-[acyl-carrier protein] reductase I: AOT82_481.
  Octanoic acid <=> [Lipoyl-carrier protein E2]-N6-octanoyl-L-lysine. ATP + Octanoic acid + Lipoyl-carrier protein E2 <=> [Lipoyl-carrier protein E2]-N6-octanoyl-L-lysine + AMP + Diphosphate (R12429, EC 6.3.1.20). Catalysed by lipoate---protein ligase: AOT82_1585.
  Retinol <=> Retinal. Retinol + NAD+ <=> Retinal + NADH + H+ (R02124, EC 1.1.1.1). Catalysed by S-(hydroxymethyl)glutathione dehydrogenase / alcohol dehydrogenase: AOT82_1217; alcohol dehydrogenase, propanol-preferring: AOT82_1108.
  CoA <=> Acyl-carrier protein. CoA + Apo-[acyl-carrier protein] <=> Adenosine 3',5'-bisphosphate + Acyl-carrier protein (R01625, EC 2.7.8.-). Catalysed by 4'-phosphopantetheinyl transferase: AOT82_587.
  Pantetheine 4'-phosphate <=> Dephospho-CoA. Dephospho-CoA + H2O <=> Pantetheine 4'-phosphate + AMP (R03036, EC 3.6.1.9). Catalysed by nucleoside triphosphate diphosphatase: AOT82_1673.
  Acetoacetyl-CoA <=> Acetoacetate. Succinyl-CoA + Acetoacetate <=> Succinate + Acetoacetyl-CoA (R00410, EC 2.8.3.5). Catalysed by 3-oxoacid CoA-transferase subunit A: AOT82_34; 3-oxoacid CoA-transferase subunit B: AOT82_35.
  Acetoacetyl-CoA <=> (S)-3-Hydroxybutanoyl-CoA. (S)-3-Hydroxybutanoyl-CoA + NADP+ <=> Acetoacetyl-CoA + NADPH + H+ (R01976, EC 1.1.1.157). Catalysed by 3-hydroxybutyryl-CoA dehydrogenase: AOT82_349.
  (S)-3-Hydroxybutanoyl-CoA <=> (R)-3-Hydroxybutanoyl-CoA (R03276, EC 5.1.2.3). Catalysed by 3-hydroxyacyl-CoA dehydrogenase / enoyl-CoA hydratase / 3-hydroxybutyryl-CoA epimerase: AOT82_721; 3-hydroxyacyl-CoA dehydrogenase / enoyl-CoA hydratase / 3-hydroxybutyryl-CoA epimerase / enoyl-CoA isomerase: AOT82_2140.
  3-Oxopropanoate <=> beta-Alanine. beta-Alanine + 2-Oxoglutarate <=> 3-Oxopropanoate + L-Glutamate (R00908, EC 2.6.1.19). Catalysed by 4-aminobutyrate aminotransferase / (S)-3-amino-2-methylpropionate transaminase / 5-aminovalerate transaminase: AOT82_779.
  Propanoyl-CoA <=> Propanoyl phosphate. Propanoyl-CoA + Orthophosphate <=> Propanoyl phosphate + CoA (R00921, EC 2.3.1.8). Catalysed by phosphate acetyltransferase: AOT82_1551.
  Propanoyl-CoA <=> 2-Methylacetoacetyl-CoA. Propanoyl-CoA + Acetyl-CoA <=> CoA + 2-Methylacetoacetyl-CoA (R00927, EC 2.3.1.16). Catalysed by acetyl-CoA acyltransferase: AOT82_2141.
  Fumarate <=> L-Aspartate. L-Aspartate <=> Fumarate + Ammonia (R00490, EC 4.3.1.1). Catalysed by aspartate ammonia-lyase: AOT82_1022.
  L-Glutamate <=> L-Glutamine. L-Glutamine + H2O <=> L-Glutamate + Ammonia (R00256, EC 6.3.5.5). Catalysed by carbamoyl-phosphate synthase large subunit: AOT82_771; carbamoyl-phosphate synthase small subunit: AOT82_770.
  L-Glutamate <=> D-Glutamate (R00260, EC 5.1.1.3). Catalysed by glutamate racemase: AOT82_2107.
  2-Oxoglutarate <=> L-Glutamate. 2 L-Glutamate + NADP+ <=> L-Glutamine + 2-Oxoglutarate + NADPH + H+ (R00114, EC 1.4.1.13). Catalysed by glutamate synthase (NADPH) large chain: AOT82_2199; glutamate synthase (NADPH) small chain: AOT82_2200.
  L-Glutamate <=> (S)-1-Pyrroline-5-carboxylate. (S)-1-Pyrroline-5-carboxylate + NAD+ + 2 H2O <=> L-Glutamate + NADH + H+ (R00707, EC 1.2.1.88). Catalysed by RHH-type transcriptional regulator, proline utilization regulon repressor / proline dehydrogenase / delta 1-pyrroline-5-carboxylate dehydrogenase: AOT82_222.
  2-Oxoglutarate <=> L-Glutamate. L-Glutamate + NAD+ + H2O <=> 2-Oxoglutarate + Ammonia + NADH + H+ (R00243, EC 1.4.1.2). Catalysed by glutamate dehydrogenase: AOT82_452.
  (4R)-4-Hydroxy-2-oxoglutarate <=> L-erythro-4-Hydroxyglutamate. L-erythro-4-Hydroxyglutamate + 2-Oxoglutarate <=> (4R)-4-Hydroxy-2-oxoglutarate + L-Glutamate (R05052, EC 2.6.1.1). Catalysed by aspartate aminotransferase: AOT82_899.
  L-erythro-4-Hydroxyglutamate <=> L-1-Pyrroline-3-hydroxy-5-carboxylate. L-1-Pyrroline-3-hydroxy-5-carboxylate + NAD+ + 2 H2O <=> L-erythro-4-Hydroxyglutamate + NADH + H+ (R04444, EC 1.2.1.88). Catalysed by RHH-type transcriptional regulator, proline utilization regulon repressor / proline dehydrogenase / delta 1-pyrroline-5-carboxylate dehydrogenase: AOT82_222.
  L-erythro-4-Hydroxyglutamate <=> L-1-Pyrroline-3-hydroxy-5-carboxylate. L-1-Pyrroline-3-hydroxy-5-carboxylate + NADP+ + 2 H2O <=> L-erythro-4-Hydroxyglutamate + NADPH + H+ (R04445, EC 1.2.1.88). Catalysed by RHH-type transcriptional regulator, proline utilization regulon repressor / proline dehydrogenase / delta 1-pyrroline-5-carboxylate dehydrogenase: AOT82_222.
  L-erythro-4-Hydroxyglutamate <=> L-4-Hydroxyglutamate semialdehyde. L-erythro-4-Hydroxyglutamate + NADH + H+ <=> L-4-Hydroxyglutamate semialdehyde + NAD+ + H2O (R05051, EC 1.2.1.88). Catalysed by RHH-type transcriptional regulator, proline utilization regulon repressor / proline dehydrogenase / delta 1-pyrroline-5-carboxylate dehydrogenase: AOT82_222.
  Pyruvate <=> (S)-Lactate. (S)-Lactate + 2 Ferricytochrome c <=> Pyruvate + 2 Ferrocytochrome c + 2 H+ (R00196, EC 1.1.2.3). Catalysed by L-lactate dehydrogenase (cytochrome): AOT82_1162.
  Acetate <=> Acetyl adenylate. ATP + Acetate <=> Diphosphate + Acetyl adenylate (R00316, EC 6.2.1.1). Catalysed by acetyl-CoA synthetase: AOT82_1574, AOT82_762.
  Acetyl adenylate <=> Acetyl-CoA. Acetyl adenylate + CoA <=> AMP + Acetyl-CoA (R00236, EC 6.2.1.1). Catalysed by acetyl-CoA synthetase: AOT82_1574, AOT82_762.
  Acetaldehyde <=> Acetate. Acetaldehyde + NAD+ + H2O <=> Acetate + NADH + H+ (R00710, EC 1.2.1.3). Catalysed by aldehyde dehydrogenase (NAD+): AOT82_603.
  Acetaldehyde <=> Acetate. Acetaldehyde + NADP+ + H2O <=> Acetate + NADPH + H+ (R00711, EC 1.2.1.-). Catalysed by aldehyde dehydrogenase: AOT82_1107.
